AGORA2 Streptococcus agalactiae CCUG 28551: Vitamin B2 metabolism
Organism: Streptococcus agalactiae CCUG 28551
13 reactions and 15 genes.

1. 3,4-Dihydroxy-2-butanone-4-phosphate synthase (DB4PS), EC 4.1.99.12
   D-ribulose 5-phosphate(2-) → 3,4-dihydroxy-2-butanone 4-phosphate + Formate + H+  (cytosol)
   Genes: 1105254.3.661_6.peg

2. riboflavin synthase (RBFSa), EC 2.5.1.9
   4-(1-D-Ribitylamino)-5-aminouracil + 3,4-dihydroxy-2-butanone 4-phosphate → 6,7-Dimethyl-8-(1-D-ribityl)lumazine + 2 H2O + phosphate  (cytosol)
   Genes: 1105254.3.662_8.peg

3. riboflavin synthase (RBFSb), EC 2.5.1.9
   2 6,7-Dimethyl-8-(1-D-ribityl)lumazine → 4-(1-D-Ribitylamino)-5-aminouracil + Riboflavin  (cytosol)
   Genes: 1105254.3.660_10.peg

4. Riboflavin Kinase (RBFK), EC 2.7.1.26
   ATP + Riboflavin → ADP + FMN + H+  (cytosol)
   Genes: 1105254.3.1698_17_19.peg

5. FMN Adenylyltransferase (FMNAT), EC 2.7.7.2
   ATP + FMN + H+ → FAD + Diphosphate  (cytosol)
   Genes: 1105254.3.1698_17_19.peg

6. FMN reductase (FMNRx), EC 1.5.1.29
   FMN + H+ + NADH → Reduced FMN + NAD+  (cytosol)
   Genes: WP_000673645.1 or QOR44_RS05405

7. diaminohydroxyphosphoribosylaminopryrimidine deaminase (25drapp) (DHPPDA2), EC 3.5.4.26
   2,5-Diamino-6-(ribosylamino)-4-(3H)-pyrimidinone 5-phosphate + H2O + H+ → 5-Amino-6-(5-phosphoribosylamino)uracil + Ammonium  (cytosol)
   Genes: 1105254.3.659_2_5.peg

8. 5-amino-6-(5-phosphoribosylamino)uracil reductase (APRAUR), EC 1.1.1.193
   5-Amino-6-(5-phosphoribosylamino)uracil + H+ + NADPH → 5-Amino-6-(5-phosphoribitylamino)uracil + NADP+  (cytosol)
   Genes: 1105254.3.659_2_5.peg

9. pyrimidine phosphatase (PMDPHT), EC 3.1.3.-
   5-Amino-6-(5-phosphoribitylamino)uracil + H2O → 4-(1-D-Ribitylamino)-5-aminouracil + phosphate  (cytosol)

10. GTP cyclohydrolase II (GTPCII), EC 3.5.4.25
   GTP + 3 H2O → 2,5-Diamino-6-hydroxy-4-(5-phosphoribosylamino)-pyrimidine + Formate + 2 H+ + Diphosphate  (cytosol)
   Genes: 1105254.3.661_6.peg

11. diaminohydroxyphosphoribosylaminopyrimidine deaminase (DHPPDA), EC 3.5.4.26
   2,5-Diamino-6-hydroxy-4-(5-phosphoribosylamino)-pyrimidine + H2O + H+ → 5-Amino-6-(5-phosphoribosylamino)uracil + Ammonium  (cytosol)
   Genes: SAG0054_RS118565 and SAG0054_RS118565

12. GTP diphosphokinase (GTPDPK), EC 2.7.6.5
   ATP + GTP → AMP + Guanosine 3-diphosphate 5-triphosphate + H+  (cytosol)
   Genes: SAG0054_RS114215 or (SAG0054_RS121135 or SAG0054_RS120570 or WP_000449636.1 or WP_029666619.1 or WP_000061344.1)

13. 5-Nucleotidase (dTMP) (NTD5_a), EC 3.1.3.35, 3.1.3.5, 3.1.3.89
   H2O + NMN → phosphate + N-Ribosylnicotinamide  (cytosol)
   Genes: SAG0054_RS120590